Cardiolipin Biosynthesis CL(11:0/a-13:0/15:0/15:0) (SMP0260090)

Organism: Mus musculus
Category: Metabolite Pathway / Metabolic

Description
Cardiolipin (CL) is an important component of the inner mitochondrial membrane where it constitutes about 20% of the total lipid composition. It is essential for the optimal function of numerous enzymes that are involved in mitochondrial energy metabolism (Wikipedia). Cardiolipin biosynthesis occurs mainly in the mitochondria, but there also exists an alternative synthesis route for CDP-diacylglycerol that takes place in the endoplasmic reticulum. This second route may supplement this pathway. All membrane-localized enzymes are coloured dark green in the image. First, dihydroxyacetone phosphate (or glycerone phosphate) from glycolysis is used by the cytosolic enzyme glycerol-3-phosphate dehydrogenase [NAD(+)] to synthesize sn-glycerol 3-phosphate. Second, the mitochondrial outer membrane enzyme glycerol-3-phosphate acyltransferase esterifies an acyl-group to the sn-1 position of sn-glycerol 3-phosphate to form 1-acyl-sn-glycerol 3-phosphate (lysophosphatidic acid or LPA). Third, the enzyme 1-acyl-sn-glycerol-3-phosphate acyltransferase converts LPA into phosphatidic acid (PA or 1,2-diacyl-sn-glycerol 3-phosphate) by esterifying an acyl-group to the sn-2 position of the glycerol backbone. PA is then transferred to the inner mitochondrial membrane to continue cardiolipin synthesis. Fourth, magnesium-dependent phosphatidate cytidylyltransferase catalyzes the conversion of PA into CDP-diacylglycerol. Fifth, CDP-diacylglycerol--glycerol-3-phosphate 3-phosphatidyltransferase synthesizes phosphatidylglycerophosphate (PGP). Sixth, phosphatidylglycerophosphatase and protein-tyrosine phosphatase dephosphorylates PGP to form phosphatidylglycerol (PG). Last, cardiolipin synthase catalyzes the synthesis of cardiolipin by transferring a phosphatidyl group from a second CDP-diacylglycerol to PG. It requires a divalent metal cation cofactor.

Proteins
Glycerol-3-phosphate dehydrogenase [NAD(+)], cytoplasmic (Gpd1, P13707); Glycerol-3-phosphate dehydrogenase [NAD(+)], cytoplasmic (Gpd1, Q5DTS5); 1-Acyl-sn-glycerol-3-phosphate acyltransferase epsilon (Agpat5, Q9D1E8); 1-acyl-sn-glycerol-3-phosphate acyltransferase epsilon (Agpat5, Q8CGN6); Phosphatidate cytidylyltransferase 2 (Cds2, Q99L43); Phosphatidate cytidylyltransferase 2 (Cds2, Q6NSU1); CDP-diacylglycerol--glycerol-3-phosphate 3-phosphatidyltransferase, mitochondrial (Pgs1, Q8BHF7); CDP-diacylglycerol--glycerol-3-phosphate 3-phosphatidyltransferase, mitochondrial (Pgs1, Q8R4R7); Phosphatidylglycerophosphatase and protein-tyrosine phosphatase 1 (Ptpmt1, Q66GT5); Phosphatidylglycerophosphatase and protein-tyrosine phosphatase 1 (Ptpmt1, Q9D622); Glycerol-3-phosphate acyltransferase; Cardiolipin synthase

Genes in the diagram
Gpam, Crls1

Metabolites
Anteisotridecanoyl-CoA; CDP-DG(15:0/15:0); Coenzyme A; Cytidine monophosphate; Cytidine triphosphate; Dihydroxyacetone phosphate; Glycerol 3-phosphate; Hydrogen Ion; NAD; NADH; PG(16:0/16:0); Phosphate; Pyrophosphate; Undecanoyl-CoA; Water

Reactions among these elements
1. Dihydroxyacetone phosphate + NADH => Glycerol 3-phosphate + NAD; catalysed by Glycerol-3-phosphate dehydrogenase [NAD(+)], cytoplasmic (Gpd1)

References
PMID 3027100, PMID 3755721, PMID 3015943, PMID 1721057, PMID 16682971, PMID 16141072